418136.12 (emmamglass/PATHGENN): Phenylalanine metabolism
Organism: Francisella tularensis subsp. tularensis WY96-3418
9 reactions and 12 genes.
The model file names no subsystems; reactions are grouped by the subsystem or pathway that their identifiers have in BiGG, VMH, KEGG or MetaCyc, so a group may be only a fragment of its pathway.
Identifiers like dex:HWD60_13890 are KEGG genes, often of other species, which seem to stand in for this genome's matching genes.

- (3S)-3-Hydroxyadipyl-CoA <=> 5-Carboxy-2-pentenoyl-CoA + H2O in the cytosol. 2,3-Dehydroadipyl-Coa Hydratase (EC 4.2.1.17), encoded by dex:HWD60_13890.
- L-Glutamate + Phenylpyruvate <=> 2-Oxoglutarate + L-Phenylalanine in the cytosol. Phenylalanine Transaminase (EC 2.6.1.1, 2.6.1.5, 2.6.1.57), encoded by ftw:FTW_1295 or ftw:FTW_1208.
- O2 + L-Phenylalanine => 2-Phenylacetamide + H2O + CO2 in the cytosol. L-Phenylalanine:Oxygen Oxidoreductase (Decarboxylating) (EC 1.11.1.21, 1.11.1.7, 1.13.12.9), encoded by ftw:FTW_1518.
- H2O + H+ + 2-Phenylacetamide <=> PACT + NH3 in the cytosol. 2-phenylacetamide amidohydrolase (EC 3.5.1.4), encoded by lagg:B0E33_10030 or vei:Veis_0353.
- Hippurate + H2O <=> Glycine + Benzoate in the cytosol. N-Benzoylglycine amidohydrolase (EC 3.5.1.32), encoded by bapi:BBC0122_000750.
- Caffeoyl-CoA + S-Adenosyl-L-methionine <=> Feruloyl-CoA + S-Adenosyl-homocysteine + H+ in the cytosol. Caffeoyl-CoA O-methyltransferase (EC 2.1.1.104), encoded by ftq:RO31_0708 or frt:F7308_1931.
- Benzoylformate + NAD + CoA <=> Benzoyl-CoA + NADH + CO2 in the cytosol. Phenylglyoxylate:Nad+ Oxidoreductase (Coa Benzoylating) (EC 1.2.1.58), encoded by tak:Tharo_1291.
- Phenylacetyl-CoA + NADPH + O2 + H+ => 2-(1,2-Epoxy-1,2-dihydrophenyl)acetyl-CoA + H2O + NADP in the cytosol. Phenylacetyl-Coa:Oxygen Oxidoreductase (1,2-Epoxidizing) (EC 1.14.13.149), encoded by bcoh:BC6307_11075.
- Acetyl-CoA + Succinyl-CoA <=> 3-Oxoadipyl-CoA + CoA in the cytosol. Succinyl-CoA:acetyl-CoA C-acyltransferase (EC 2.3.1.-, 2.3.1.16, 2.3.1.174), encoded by ftw:FTW_0400.